Reactions with no subsystem in Proteus mirabilis (strain HI4320) (part 5 of 6)
Subsystem of Path2Models BMID000000141829, a genome-scale metabolic model of Proteus mirabilis (strain HI4320). It holds 778 reactions and 582 genes.

512. 3-mercaptopyruvate:cyanide sulfurtransferase (MNXR3449_i), EC 2.8.1.2
   H(+) + pyruvate + isothiocyanic acid <-> H(+) + 3-mercaptopyruvate + hydrogen cyanide  (intracellular)
   Genes: MetaCyc_GJIW_638_MONOMER
   KEGG R03106

513. MNXR61854_i, EC 4.1.3.3
   pyruvate + N-acetyl-alpha-D-mannosamine <-> N-acetylneuraminate  (intracellular)
   Genes: MetaCyc_GJIW_3030_MONOMER

514. MNXR22558_i
   H(+) + nitrite + pyruvate <-> pyruvate oxime + dioxygen  (intracellular)

515. MNXR22557_i
   pyruvate + hydroxylamine <-> H2O + pyruvate oxime  (intracellular)

516. RXN-13836
   a 7-hydroxy-long-chain acyl-[acp]: + a reduced flavodoxin + dioxygen <-> a 7,8-dihydroxy-long-chain acyl-[acp]: + an oxidized flavodoxin + H2O  (intracellular)

517. MNXR24363_i
   H2O + dCTP(3-) + an oxidized flavodoxin <-> a reduced flavodoxin + CTP(3-)  (intracellular)

518. MNXR24365_i
   H2O + dATP + an oxidized flavodoxin <-> ATP + a reduced flavodoxin  (intracellular)

519. MNXR24844_i, EC 2.7.7.72
   ATP + a tRNA precursor + 2 CTP(3-) <-> 3 diphosphate(3-) + a tRNA containing a 3' CCA end  (intracellular)
   Genes: MetaCyc_GJIW_2410_MONOMER

520. MNXR62071_i, EC 2.7.7.19
   ATP + messenger RNA <-> diphosphate(3-) + messenger RNA  (intracellular)
   Genes: MetaCyc_GJIW_198_MONOMER

521. MNXR20434_i, EC 2.7.7.42
   ATP + a glutamine synthase <-> diphosphate(3-) + adenylyl-glutamine synthase  (intracellular)
   Genes: MetaCyc_GJIW_2407_MONOMER

522. diphosphate phosphohydrolase (MNXR4373_i), EC 3.6.1.1
   H(+) + 2 phosphate <-> diphosphate(3-) + H2O  (intracellular)
   Genes: MetaCyc_GJIW_3478_MONOMER
   KEGG R00004

523. MNXR20224_i, EC 6.2.1.22
   acetate + ATP + a [citrate-lyase] (thiol form) <-> diphosphate(3-) + AMP + a [citrate-lyase] (acetyl form)  (intracellular)

524. MNXR20228_i, EC 4.1.3.34
   oxaloacetate + a [citrate-lyase] (acetyl form) <-> a [citrate-lyase] (citryl form)  (intracellular)
   Genes: MetaCyc_GJIW_231_MONOMER

525. MNXR20229_i, EC 2.8.3.10
   citrate + a [citrate-lyase] (acetyl form) <-> a [citrate-lyase] (citryl form) + acetate  (intracellular)
   Genes: MetaCyc_GJIW_231_MONOMER

526. MNXR20227_i, EC 3.1.2.16
   6 H2O + a [citrate-lyase] (acetyl form) <-> 6 acetate + a [citrate-lyase] (thiol form)  (intracellular)

527. MNXR19391_i, EC 2.3.1.49
   S-acetylphosphopantotheine(2-) + a [citrate-lyase] (thiol form) <-> D-pantetheine 4'-phosphate + a [citrate-lyase] (acetyl form)  (intracellular)

528. MNXR63935_i, EC 2.5.1.75
   Dimethylallyl diphosphate + polynucleotide <-> diphosphate(3-) + a tRNA containing N6-dimethylallyladenosine  (intracellular)
   Genes: MetaCyc_GJIW_3446_MONOMER

529. MNXR24870_i, EC 2.7.7.59
   diphosphate(3-) + a uridylylated PII protein <-> a PII protein + UTP (3-)  (intracellular)
   Genes: MetaCyc_GJIW_2329_MONOMER

530. MNXR63932_i, EC 2.7.7.41
   H(+) + a 1,2-diacylglycerol-3-phosphate + CTP(3-) <-> diphosphate(3-) + a CDP-2,3,4-saturated-diacylglycerol  (intracellular)
   Genes: MetaCyc_GJIW_2321_MONOMER

531. MNXR64146_i, EC 6.2.1.-
   diphosphate(3-) + AMP + a (R)-2-hydroxy straight chain 2,3,4-saturated fatty acyl CoA <-> CoA + ATP + a (R)-2-hydroxy straight chain 2,3,4-saturated fatty acid  (intracellular)

532. MNXR63196_i, EC 6.3.4.19
   2 H(+) + diphosphate(3-) + AMP + a [tRNAIle2]-2-lysidine34 <-> a [tRNAIle2]-cytidine34 + ATP + L-lysinium(1+)  (intracellular)
   Genes: MetaCyc_GJIW_2309_MONOMER

533. MNXR9881_i, EC 3.6.1.5
   2 H2O + CTP(3-) <-> H(+) + 2 H(+) + CMP + 2 phosphate  (intracellular)

534. superoxide:superoxide oxidoreductase (MNXR4893_i), EC 1.15.1.1
   2 H(+) + 2 superoxide <-> hydrogen peroxide + dioxygen  (intracellular)
   Genes: MetaCyc_GJIW_1341_MONOMER or MetaCyc_GJIW_1406_MONOMER or MetaCyc_GJIW_3094_MONOMER
   KEGG R00275

535. MNXR22215_i
   2 Fe(2+) + 2 dioxygen <-> 2 Fe(3+) + 2 superoxide  (intracellular)

536. MNXR62621_i
   H(+) + Fe(2+) + hydrogen peroxide <-> Fe(3+) + H2O + hydroxyl  (intracellular)

537. MNXR62372_i
   H(+) + 8-oxo-dGTP <-> dGTP(3-) + hydroxyl  (intracellular)

538. MNXR62371_i
   H(+) + 8-oxo-GTP <-> GTP + hydroxyl  (intracellular)

539. MNXR63548_i, EC 1.14.14.9
   H(+) + H2O + (3,4-dihydroxyphenyl)acetate + FAD <-> H(+) + FADH2 + dioxygen + 4-hydroxyphenylacetate  (intracellular)
   Genes: MetaCyc_GJIW_246_MONOMER

540. MNXR22261_i, EC 1.4.3.19
   H(+) + 2-iminoacetate + hydrogen peroxide <-> glycine + dioxygen  (intracellular)

541. MNXR63160_i, EC 3.4.11.2
   H2O + 4-hydroxy-2-nonenal-[Cys-Gly] conjugate <-> glycine + 4-hydroxy-2-nonenal-[L-Cys] conjugate  (intracellular)
   Genes: MetaCyc_GJIW_781_MONOMER

542. MNXR36124_i, EC 3.4.11.2
   S-alkyl-L-cysteine + glycine <-> a [Cys-Gly]-S-conjugate + H2O  (intracellular)
   Genes: MetaCyc_GJIW_781_MONOMER

543. MNXR26753_i, EC 1.10.3.9
   2 plastoquinol-9 + dioxygen <-> 2 plastoquinone-9 + 2 H2O + 4 hnu  (intracellular)

544. Plastoquinol:oxidized-plastocyanin oxidoreductase (MNXR60778_i), EC 1.10.9.1, 1.10.99.1
   2 H(+) + plastoquinol-9 + 2 an oxidized plastocyanin <-> 4 H(+) + plastoquinone-9 + 2 a reduced plastocyanin  (intracellular)
   KEGG R08409

545. plastocyanin:ferredoxin oxidoreductase (light-dependent) (MNXR61180_i), EC 1.97.1.12
   reduced ferredoxin + an oxidized plastocyanin <-> oxidized ferredoxin + hnu + a reduced plastocyanin  (intracellular)
   KEGG R09542

546. MNXR7076_i, EC 4.1.1.68
   H(+) + (3E)-5-oxopent-3-ene-1,2,5-tricarboxylate <-> CO(2) + 2-oxohept-3-enedioate  (intracellular)

547. MNXR22505_i, EC 4.3.2.1
   L-canavanine + fumarate(2-) <-> canavaninosuccinate  (intracellular)
   Genes: MetaCyc_GJIW_3297_MONOMER

548. MNXR37177_i, EC 1.1.5.4
   a quinone + (S)-malate <-> a quinol + oxaloacetate  (intracellular)
   Genes: MetaCyc_GJIW_3482_MONOMER or MetaCyc_GJIW_1967_MONOMER

549. MNXR61487_i, EC 2.1.1.63
   a DNA containing 6-O-methylguanine + peptidyl-cysteine <-> DNA (without 6-O-methylguanine) + a protein-S-methyl-L-cysteine  (intracellular)
   Genes: MetaCyc_GJIW_423_MONOMER or MetaCyc_GJIW_1248_MONOMER

550. MNXR63856_i
   sn-glycerol 1-phosphate(2-) + a diacylglycerol prolipoprotein <-> a prolipoprotein + sn-glycerol 3-phosphate(2-)  (intracellular)
   Genes: MetaCyc_GJIW_2365_MONOMER

551. MNXR61799_i, EC 3.4.23.36
   a prolipoprotein + H2O <-> a cleaved lipoprotein signal peptide + lipoprotein  (intracellular)
   Genes: MetaCyc_GJIW_16_MONOMER

552. MNXR63084_i
   a reduced c-type cytochrome + an oxidized cytochrome c554 <-> a reduced cytochrome c554 + ferricytochrome c  (intracellular)

553. R02961 (MNXR19359_i), EC 2.1.1.72
   H(+) + DNA-6-Methyl-Amino-Purines + S-adenosyl-L-homocysteine <-> DNA-Adenines + S-adenosyl-L-methionine  (intracellular)
   Genes: MetaCyc_GJIW_3087_MONOMER
   KEGG R02961

554. MNXR62487_i, EC 2.1.1.166
   H(+) + 2-O-methyluridine2552 in 23S rRNA + S-adenosyl-L-homocysteine <-> uridine2552 in 23S rRNA + S-adenosyl-L-methionine  (intracellular)
   Genes: MetaCyc_GJIW_3493_MONOMER

555. MNXR35271_i, EC 2.1.1.64
   H(+) + S-adenosyl-L-homocysteine + ubiquinol-9 <-> S-adenosyl-L-methionine + 3-demethylubiquinol-9  (intracellular)
   Genes: MetaCyc_GJIW_1761_MONOMER

556. MNXR23718_i, EC 2.1.1.64
   H(+) + ubiquinol-7 + S-adenosyl-L-homocysteine <-> S-adenosyl-L-methionine + 3-demethylubiquinol-7  (intracellular)
   Genes: MetaCyc_GJIW_1761_MONOMER

557. MNXR57388_i, EC 2.1.1.173
   H(+) + N2-methylguanine2445 in 23S rRNA + S-adenosyl-L-homocysteine <-> guanine2445 in 23S rRNA + S-adenosyl-L-methionine  (intracellular)
   Genes: MetaCyc_GJIW_786_MONOMER

558. MNXR1632_i, EC 2.1.1.64
   H(+) + S-adenosyl-L-homocysteine + ubiquinol-8 <-> S-adenosyl-L-methionine + 3-demethylubiquinol-8  (intracellular)

559. MNXR13760_i, EC 2.1.1.64
   H(+) + S-adenosyl-L-homocysteine + ubiquinol-6 <-> S-adenosyl-L-methionine + 3-demethylubiquinol-6  (intracellular)
   Genes: MetaCyc_GJIW_1761_MONOMER

560. MNXR62408_i, EC 2.1.1.185
   H(+) + 2-O-methylguanosine2251 in 23S rRNA + S-adenosyl-L-homocysteine <-> guanosine2251 in 23S rRNA + S-adenosyl-L-methionine  (intracellular)
   Genes: MetaCyc_GJIW_3455_MONOMER

561. MNXR23725_i, EC 2.1.1.64
   H(+) + S-adenosyl-L-homocysteine + ubiquinol-10 <-> S-adenosyl-L-methionine + 3-demethylubiquinol-10  (intracellular)

562. MNXR61903_i, EC 2.1.1.80
   S-adenosyl-L-methionine + peptidyl-glutamate <-> a protein-L-glutamate--O5-methyl-ester + S-adenosyl-L-homocysteine  (intracellular)
   Genes: MetaCyc_GJIW_1684_MONOMER

563. MNXR62022_i, EC 3.1.1.61
   methanol + peptidyl-glutamate <-> a protein-L-glutamate--O5-methyl-ester + H2O  (intracellular)
   Genes: MetaCyc_GJIW_1683_MONOMER

564. MNXR56999_i, EC 2.1.1.34
   H(+) + a 2'-O-methylguanosine18 in tRNA + S-adenosyl-L-homocysteine <-> S-adenosyl-L-methionine + a guanosine18 in tRNA  (intracellular)
   Genes: MetaCyc_GJIW_2922_MONOMER

565. MNXR63937_i
   S-adenosyl-L-homocysteine + a protein containing methylthiolated aspartate <-> S-adenosyl-L-methionine + protein polypeptide chain  (intracellular)
   Genes: MetaCyc_GJIW_3238_MONOMER

566. ATP:protein phosphotransferase (MNXR59119_i), EC 2.7.1.13, 2.7.11.1, 2.7.11.10, 2.7.11.11, 2.7.11.12, 2.7.11.13, 2.7.11.17, 2.7.11.21, 2.7.11.22, 2.7.11.24, 2.7.11.25, 2.7.11.30, 2.7.11.8, 2.7.11.9, 2.7.12.1, 2.7.12.2
   ATP + protein polypeptide chain <-> a phosphoprotein + ADP  (intracellular)
   Genes: MetaCyc_GJIW_2885_MONOMER
   KEGG R00162

567. L-Leucyl-tRNA:protein leucyltransferase (MNXR59540_i), EC 2.3.2.6
   Leu-tRNA(Leu) + protein polypeptide chain <-> L-leucyl-protein + polynucleotide  (intracellular)
   Genes: MetaCyc_GJIW_706_MONOMER
   KEGG R03813

568. MNXR61873_i, EC 3.1.1.29
   H2O + N-substituted aminoacyl-tRNA <-> an N-substituted amino acid + polynucleotide  (intracellular)
   Genes: MetaCyc_GJIW_1090_MONOMER

569. MNXR63853_i
   polynucleotide <-> tRNA containing 5,6-dihydrouridine  (intracellular)
   Genes: MetaCyc_GJIW_636_MONOMER or MetaCyc_GJIW_2788_MONOMER or MetaCyc_GJIW_3711_MONOMER

570. MNXR57541_i, EC 2.1.1.221
   H(+) + S-adenosyl-L-homocysteine + N1-methylguanine9 in tRNA <-> guanine9 in tRNA + S-adenosyl-L-methionine  (intracellular)
   Genes: MetaCyc_GJIW_386_MONOMER

571. MNXR57540_i, EC 2.1.1.228
   H(+) + S-adenosyl-L-homocysteine + N1-methylguanine37 in tRNA <-> guanine37 in tRNA + S-adenosyl-L-methionine  (intracellular)
   Genes: MetaCyc_GJIW_386_MONOMER

572. MNXR57399_i, EC 2.1.1.189
   H(+) + 5-methyluracil747 in 23S rRNA + S-adenosyl-L-homocysteine <-> uracil747 in 23S rRNA + S-adenosyl-L-methionine  (intracellular)
   Genes: MetaCyc_GJIW_215_MONOMER

573. MNXR24845_i, EC 2.1.1.33
   S-adenosyl-L-homocysteine + N7-methylguanine46 in tRNA <-> guanine46 in tRNA + S-adenosyl-L-methionine  (intracellular)
   Genes: MetaCyc_GJIW_324_MONOMER

574. S-Adenosyl-L-methionine:unsaturated-phospholipid methyltransferase (cyclizing) (MNXR19362_i), EC 2.1.1.79
   H(+) + S-adenosyl-L-homocysteine + a phospholipid cyclopropane fatty acid <-> a phospholipid olefinic fatty acid + S-adenosyl-L-methionine  (intracellular)
   Genes: MetaCyc_GJIW_1411_MONOMER
   KEGG R03411

575. MNXR23774_i, EC 2.1.1.163
   H(+) + menaquinol-11 + S-adenosyl-L-homocysteine <-> S-adenosyl-L-methionine + demethylmenaquinol-11  (intracellular)
   Genes: MetaCyc_GJIW_2413_MONOMER

576. MNXR23778_i, EC 2.1.1.163
   H(+) + menaquinol-13 + S-adenosyl-L-homocysteine <-> S-adenosyl-L-methionine + demethylmenaquinol-13  (intracellular)
   Genes: MetaCyc_GJIW_2413_MONOMER

577. MNXR23775_i, EC 2.1.1.163
   H(+) + menaquinol-12 + S-adenosyl-L-homocysteine <-> S-adenosyl-L-methionine + demethylmenaquinol-12  (intracellular)
   Genes: MetaCyc_GJIW_2413_MONOMER

578. MNXR23690_i, EC 2.1.1.163
   H(+) + menaquinone-7 + S-adenosyl-L-homocysteine <-> demethylmenaquinone-7 + S-adenosyl-L-methionine  (intracellular)

579. MNXR49698_i, EC 2.1.1.-
   S-adenosyl-L-homocysteine + a methylated methyl acceptor <-> S-adenosyl-L-methionine + a demethylated methyl acceptor  (intracellular)

580. MNXR24150_i, EC 4.4.1.-
   H2O + 3-sulfino-L-alanine <-> L-alanine zwitterion + HSO(3)(-)  (intracellular)
   Genes: MetaCyc_GJIW_2345_MONOMER

581. MNXR23192_i
   H(+) + HSO(3)(-) <-> HSO(3)(-)  (intracellular)

582. 2-dehydro-D-gluconate:NADP+ 2-oxidoreductase (MNXR1609_i), EC 1.1.1.274
   H(+) + NADPH + 2,5-didehydro-D-gluconate <-> NADP(+) + 2-dehydro-D-gluconate  (intracellular)
   Genes: MetaCyc_GJIW_24_MONOMER or MetaCyc_GJIW_813_MONOMER
   KEGG R05823

583. reduced-riboflavin:NADP+ oxidoreductase (MNXR2261_i), EC 1.5.1.30, 1.5.1.41
   2 H(+) + riboflavin + NADPH <-> H(+) + reduced riboflavin + NADP(+)  (intracellular)
   Genes: MetaCyc_GJIW_3632_MONOMER
   KEGG R05707

584. MNXR37828_i, EC 1.14.13.-
   3 H(+) + NADP(+) + divinyl protochlorophyllide a <-> NADPH + 131-oxo-magnesium-protoporphyrin IX 13-monomethyl ester  (intracellular)

585. MNXR37827_i, EC 1.14.13.-
   3 H(+) + NADP(+) + 131-oxo-magnesium-protoporphyrin IX 13-monomethyl ester <-> NADPH + 131-hydroxy-magnesium-protoporphyrin IX 13-monomethyl ester  (intracellular)

586. MNXR52397_i, EC 1.14.13.-
   H2O + NADPH + magnesium-protoporphyrin IX 13-monomethyl ester <-> 3 H(+) + NADP(+) + 131-hydroxy-magnesium-protoporphyrin IX 13-monomethyl ester  (intracellular)

587. RXN-14050
   1-pyrroline-3-hydroxy-5-carboxylate + NADP(+) + 2 H2O <-> NADPH + H(+) + 4-hydroxy-L-glutamate: C5H8NO5  (intracellular)
   Genes: MetaCyc_GJIW_1636_MONOMER

588. NADPH2:quinone oxidoreductase (MNXR35716_i), EC 1.6.5.5
   a quinone + NADPH <-> NADP(+) + semiquinone  (intracellular)
   Genes: MetaCyc_GJIW_2789_MONOMER
   KEGG R02364

589. MNXR20300_i, EC 1.3.1.34
   H(+) + trans-Δ2, cis-Δ4-decadienoyl-CoA + NADPH <-> NADP(+) + trans-dec-2-enoyl-CoA  (intracellular)
   Genes: MetaCyc_GJIW_3791_MONOMER

590. MNXR22954_i, EC 1.3.1.34
   H(+) + NADP(+) + a trans-3-enoyl-CoA <-> a 2-trans-4-cis-dienoyl-CoA + NADPH  (intracellular)
   Genes: MetaCyc_GJIW_3791_MONOMER

591. MNXR22202_i, EC 1.3.1.34
   NADPH + a trans-2,trans-4-dienoyl-CoA <-> NADP(+) + a trans-3-enoyl-CoA  (intracellular)
   Genes: MetaCyc_GJIW_3791_MONOMER

592. MNXR22990_i, EC 1.3.1.34
   H(+) + NADPH + a trans-2,trans-4-dienoyl-CoA <-> a trans-2-enoyl-CoA + NADP(+)  (intracellular)
   Genes: MetaCyc_GJIW_3791_MONOMER

593. MNXR20332_i, EC 5.3.3.8
   a cis-3-enoyl-CoA <-> a trans-2-enoyl-CoA  (intracellular)
   Genes: MetaCyc_GJIW_3634_MONOMER

594. RXN-14014
   (4S)-4-hydroxy-2,3,4,5-tetrahydro-(2S)-dipicolinate + NADPH + H(+) <-> (S)-2,3,4,5-tetrahydrodipicolinate(2-) + NADP(+) + H2O  (intracellular)
   Genes: MetaCyc_GJIW_19_MONOMER

595. MNXR64196_i, EC 2.3.1.117
   H2O + (S)-2,3,4,5-tetrahydrodipicolinate(2-) + succinyl-CoA <-> CoA + L-2-succinylamino-6-oxoheptanedioate(3-)  (intracellular)
   Genes: MetaCyc_GJIW_2330_MONOMER

596. hydrogen:(acceptor) oxidoreductase (MNXR57817_i), EC 1.12.1.2, 1.12.2.1, 1.12.99.6
   AH2 <-> an oxidized electron acceptor + H2  (intracellular)
   Genes: MetaCyc_GJIW_32_MONOMER or MetaCyc_GJIW_33_MONOMER or MetaCyc_GJIW_2575_MONOMER or MetaCyc_GJIW_31_MONOMER or MetaCyc_GJIW_34_MONOMER
   KEGG R07182

597. MNXR24226_i
   H(+) + NH4(+) <-> NH4(+)  (intracellular)

598. MNXR62931_i, EC 1.4.3.19
   H(+) + 2-iminoacetate + H2O <-> NH4(+) + glyoxylate  (intracellular)

599. MNXR3074_i, EC 4.1.3.1
   D-threo-isocitrate(3-) <-> succinate(2-) + glyoxylate  (intracellular)
   Genes: MetaCyc_GJIW_2812_MONOMER

600. R02508 (MNXR15065_i), EC 2.5.1.48
   H(+) + succinate(2-) + cystathionine <-> L-cysteine zwitterion + O-succinyl-L-homoserinate(1-)  (intracellular)
   Genes: metB [PMI3223]
   KEGG R02508

601. MNXR21031_i
   (5-hydroxyindol-3-yl)acetaldehyde + L-cysteine zwitterion <-> 5-hydroxyindole thiazolidine carboxylate + H2O  (intracellular)

602. MNXR61980_i, EC 2.3.1.46
   CoA + O-succinyl-L-homoserinate(1-) <-> L-homoserine zwitterion + succinyl-CoA  (intracellular)
   Genes: MetaCyc_GJIW_2814_MONOMER

603. MNXR61879_i, EC 2.3.1.109
   H(+) + CoA + N(2)-(3-carboxylatopropionyl)-L-arginine(1-) <-> L-argininium(1+) + succinyl-CoA  (intracellular)

604. MNXR64187_i, EC 6.2.1.5
   ADP + phosphate + succinyl-CoA <-> CoA + succinate(2-) + ATP  (intracellular)
   Genes: MetaCyc_GJIW_584_MONOMER or MetaCyc_GJIW_585_MONOMER

605. MNXR64155_i, EC 2.8.3.5
   acetoacetate + succinyl-CoA <-> succinate(2-) + acetoacetyl-CoA  (intracellular)

606. MNXR61623_i, EC 2.8.3.9
   acetoacetate + butanoyl-CoA <-> butyrate + acetoacetyl-CoA  (intracellular)

607. MNXR10776_i, EC 3.1.1.13, 3.1.1.2, 3.1.1.3
   H(+) + butyrate + 1,2-dibutyrin <-> tributyrin + H2O  (intracellular)
   Genes: MetaCyc_GJIW_1012_MONOMER

608. RXN-14033
   alpha-aminobutyric acid + H2O <-> 2-oxobutanoate + NH4(+) + 2 H(+)  (intracellular)
   Genes: MetaCyc_GJIW_1256_MONOMER or MetaCyc_GJIW_2291_MONOMER

609. R09093 (MNXR18591_i)
   (6R)-5,10-methylenetetrahydrofolate + H2O <-> formaldehyde + (6S)-5,6,7,8-tetrahydrofolate  (intracellular)
   KEGG R09093

610. methanol:hydrogen-peroxide oxidoreductase (MNXR4427_i), EC 1.11.1.21, 1.11.1.6, 1.11.1.7
   2 H2O + formaldehyde <-> methanol + hydrogen peroxide  (intracellular)
   Genes: PMI_RS08540 [PMI1740]
   KEGG R00602

611. MNXR63976_i, EC 3.2.1.86
   H2O + methyl β-D-glucoside 6-phosphate <-> methanol + beta-D-glucose 6-phosphate(2-)  (intracellular)
   Genes: MetaCyc_GJIW_3009_MONOMER

612. MNXR19759_i, EC 3.2.1.26
   beta-D-fructofuranose + beta-D-glucose 6-phosphate(2-) <-> sucrose 6(F)-phosphate(2-) + H2O  (intracellular)
   Genes: MetaCyc_GJIW_2227_MONOMER

613. MNXR61839_i, EC 3.2.1.86
   H2O + 6-phosphonato-beta-D-glucosyl-(1->4)-D-glucose(2-) <-> beta-D-glucose + beta-D-glucose 6-phosphate(2-)  (intracellular)
   Genes: MetaCyc_GJIW_3009_MONOMER

614. MNXR62209_i, EC 3.1.1.1
   H2O + methyl (-)-jasmonate <-> H(+) + methanol + jasmonate  (intracellular)
   Genes: MetaCyc_GJIW_2981_MONOMER

615. MNXR24752_i, EC 3.1.1.1
   H(+) + methanol + salicylate <-> methyl salicylate + H2O  (intracellular)
   Genes: MetaCyc_GJIW_2981_MONOMER

616. MNXR21002_i, EC 3.1.1.1
   H(+) + methanol + indole-3-acetate <-> methyl indole-3-acetate + H2O  (intracellular)
   Genes: MetaCyc_GJIW_2981_MONOMER

617. MNXR62026_i, EC 2.1.2.9
   (6S)-5,6,7,8-tetrahydrofolate + N-formylmethionyl-tRNA(fMet) <-> 10-formyltetrahydrofolate(2-) + L-methionyl-tRNA(fMet)  (intracellular)
   Genes: MetaCyc_GJIW_3356_MONOMER

618. MNXR22800_i
   2 a biotinylated [BCCP monomer] <-> a biotinylated [BCCP dimer]  (intracellular)

619. MNXR62085_i, EC 2.4.2.29
   H(+) + queuine + a guanine34 in tRNA <-> guanine + queuosine at position 34 of a tRNA  (intracellular)
   Genes: MetaCyc_GJIW_75_MONOMER

620. MNXR49556_i
   an epoxyqueuosine34 in tRNA <-> queuosine at position 34 of a tRNA  (intracellular)
   Genes: MetaCyc_GJIW_3442_MONOMER

621. MNXR21667_i, EC 2.4.2.1
   5'-chloro-5'-deoxyadenosine + phosphate <-> 5-chloro-5-deoxyribose 1-phosphate + adenine  (intracellular)
   Genes: MetaCyc_GJIW_2462_MONOMER

622. MNXR21687_i, EC 2.4.2.1
   5'-deoxy-5'-fluoroadenosine + phosphate <-> 5-fluoro-5-deoxy-D-ribose-1-phosphate + adenine  (intracellular)
   Genes: MetaCyc_GJIW_2462_MONOMER

623. MNXR24137_i, EC 3.2.2.27
   uracil + an AP(apurinic or apyrimidinic) site created by glycosylic bond cleavage <-> a DNA with uracil  (intracellular)
   Genes: MetaCyc_GJIW_1935_MONOMER

624. MNXR63867_i, EC 2.7.8.30
   UDP + 4-deoxy-4-formamido-α-L-arabinopyranosyl ditrans,octacis-undecaprenyl phosphate <-> UDP-4-deoxy-4-formamido-beta-L-arabinose + ditrans,octacis-undecaprenyl phosphate  (intracellular)
   Genes: MetaCyc_GJIW_1057_MONOMER

625. MNXR444_i, EC 4.2.1.3
   H2O + cis-aconitate(3-) <-> D-threo-isocitrate(3-)  (intracellular)
   Genes: MetaCyc_GJIW_1328_MONOMER or MetaCyc_GJIW_2078_MONOMER

626. RXN-14047
   citrate <-> D-threo-isocitrate(3-)  (intracellular)
   Genes: MetaCyc_GJIW_1328_MONOMER or MetaCyc_GJIW_2078_MONOMER

627. S-(2-Hydroxyacyl)glutathione hydrolase (MNXR59599_i), EC 3.1.2.6
   H2O + S-(2-hydroxyacyl)glutathione <-> glutathione + 2-hydroxy carboxylate  (intracellular)
   Genes: MetaCyc_GJIW_224_MONOMER
   KEGG R04090

628. MNXR61974_i, EC 2.5.1.18
   H(+) + 2,4-dinitrophenyl-S-glutathione + Cl(-) <-> 1-chloro-2,4-dinitrobenzene + glutathione  (intracellular)
   Genes: MetaCyc_GJIW_682_MONOMER or MetaCyc_GJIW_1808_MONOMER or MetaCyc_GJIW_1393_MONOMER

629. MNXR63158_i, EC 2.5.1.18
   glutathione + 4-hydroxynon-2-enal <-> 4-hydroxy-2-nonenal-glutathione conjugate  (intracellular)
   Genes: MetaCyc_GJIW_682_MONOMER or MetaCyc_GJIW_1808_MONOMER or MetaCyc_GJIW_1393_MONOMER

630. MNXR20437_i, EC 2.5.1.18
   glutathione + RX <-> HX + a glutathione-toxin conjugate  (intracellular)
   Genes: MetaCyc_GJIW_682_MONOMER or MetaCyc_GJIW_1808_MONOMER or MetaCyc_GJIW_1393_MONOMER

631. MNXR23659_i, EC 2.3.2.2
   hypoglycin A + glutathione <-> hypoglycin B + L-cysteinylglycine  (intracellular)
   Genes: MetaCyc_GJIW_71_MONOMER

632. citrate hydroxymutase (MNXR30608_i), EC 4.2.1.3
   isocitrate(3-) <-> citrate  (intracellular)
   Genes: acnA [PMI1320] or acnB [PMI2040]
   KEGG R01324

633. 3-isopropylmalate dehydratase (MNXR6217_i), EC 4.2.1.33
   (2S)-2-isopropylmalate(2-) <-> (2R,3S)-3-isopropylmalate(2-)  (intracellular)
   Genes: leuC [PMI2086] or leuD [PMI2087] or MetaCyc_GJIW_2122_MONOMER or MetaCyc_GJIW_2123_MONOMER
   KEGG R10170

634. MNXR63326_i
   H2O + 1D-myo-inositol (2) monophosphate <-> myo-inositol + phosphate  (intracellular)

635. MNXR37344_i, EC 3.1.3.25
   H2O + myo-inositol monophosphate <-> myo-inositol + phosphate  (intracellular)
   Genes: MetaCyc_GJIW_1899_MONOMER

636. MNXR58022_i, EC 3.1.3.25
   H2O + 1D-myo-inositol 6-phosphate(2-) <-> myo-inositol + phosphate  (intracellular)

637. MNXR62244_i, EC 3.1.3.25
   myo-inositol + phosphate <-> 1D-myo-inositol (5)-monophosphate + H2O  (intracellular)

638. MNXR20621_i, EC 1.11.1.7
   2 H2O + 2 a phenoxyl radical of a phenolic donor <-> a phenolic donor + hydrogen peroxide  (intracellular)
   Genes: MetaCyc_GJIW_2252_MONOMER

639. RXN-14026
   CMP + H2O <-> cytidine + phosphate  (intracellular)
   Genes: MetaCyc_GJIW_47_MONOMER or MetaCyc_GJIW_2215_MONOMER or MetaCyc_GJIW_2276_MONOMER

640. MNXR21218_i, EC 1.11.2.-
   H2O + phenoxy radical VI <-> 2 H(+) + phenoxy radical VII + hydrogen peroxide  (intracellular)
   Genes: MetaCyc_GJIW_2252_MONOMER

641. MNXR37313_i
   beta-D-glucose 1-phosphate(2-) <-> alpha-D-glucose 1-phosphate(2-)  (intracellular)

642. D-Glucose-1-phosphate phosphohydrolase (MNXR33042_i), EC 3.1.3.10
   H2O + alpha-D-glucose 1-phosphate(2-) <-> D-glucopyranose + phosphate  (intracellular)
   KEGG R00304

643. MNXR21219_i, EC 1.11.2.-
   H2O + phenoxy radical VI <-> phenoxy radical VIII + hydrogen peroxide  (intracellular)
   Genes: MetaCyc_GJIW_2252_MONOMER

644. MNXR20038_i, EC 5.3.4.1
   a protein with correct disulfide bonds <-> a protein with incorrect disulfide bonds  (intracellular)
   Genes: MetaCyc_GJIW_2884_MONOMER

645. MNXR38070_i, EC 3.1.6.2
   H2O + 3-β-hydroxyandrost-5-en-17-one 3-sulfate <-> 3 H(+) + dehydroepiandrosterone + sulfate  (intracellular)
   Genes: MetaCyc_GJIW_2180_MONOMER

646. 4-Deoxy-beta-D-gluc-4-enuronosyl-(1,3)-N-acetyl-D-galactosamine-4-sulfate 4-sulfohydrolase (MNXR15342_i), EC 3.1.6.9
   H2O + 2-acetamido-2-deoxy-3-O-(4-deoxy-alpha-L-threo-hex-4-enopyranosyluronate)-4-O-sulfonato-D-galactopyranose(2-) <-> H(+) + 4-deoxy-beta-D-gluc-4-enuronosyl-(1->3)-N-acetyl-D-galactosamine + sulfate  (intracellular)
   KEGG R03517

647. MNXR21971_i, EC 3.2.1.179
   N-acetyl-beta-D-galactosamine + 5-dehydro-4-deoxy-D-glucuronate <-> 4-deoxy-beta-D-gluc-4-enuronosyl-(1->3)-N-acetyl-D-galactosamine + H2O  (intracellular)

648. 4-Deoxy-beta-D-gluc-4-enuronosyl-(1,3)-N-acetyl-D-galactosamine-6-sulfate 6-sulfohydrolase (MNXR15343_i), EC 3.1.6.10
   H2O + 2-acetamido-2-deoxy-3-O-(4-deoxy-alpha-L-threo-hex-4-enopyranosyluronate)-6-O-sulfonato-D-galactopyranose(2-) <-> H(+) + 4-deoxy-beta-D-gluc-4-enuronosyl-(1->3)-N-acetyl-D-galactosamine + sulfate  (intracellular)
   KEGG R03518

649. aryl-sulfate sulfohydrolase (MNXR59230_i), EC 3.1.6.1
   H(+) + phenol + sulfate <-> aryl sulfate + H2O  (intracellular)
   Genes: MetaCyc_GJIW_835_MONOMER or MetaCyc_GJIW_2180_MONOMER or MetaCyc_GJIW_3098_MONOMER
   KEGG R01243

650. MNXR20666_i, EC 3.1.3.48
   H2O + a protein-L-tyrosine phosphate <-> a [protein]-L-tyrosine + phosphate  (intracellular)
   Genes: MetaCyc_GJIW_2758_MONOMER

651. MNXR19655_i, EC 3.1.22.4
   DNA combined with exogenous DNA to form a recombinational junction <-> resolution of recombinational junction formation of two intact strands  (intracellular)
   Genes: MetaCyc_GJIW_335_MONOMER or MetaCyc_GJIW_1124_MONOMER

652. MNXR61895_i, EC 4.2.1.-
   H2O + crotonobetainyl-CoA <-> L-carnitinyl-CoA  (intracellular)
   Genes: MetaCyc_GJIW_2707_MONOMER

653. MNXR62606_i, EC 3.1.1.29
   H2O + Asn-tRNA(Asn) <-> 2 H(+) + L-asparagine zwitterion + tRNA(Asn)  (intracellular)
   Genes: MetaCyc_GJIW_1090_MONOMER

654. MNXR21182_i
   4 H2O + 2 a peptidoglycan dimer (mycobacteria) <-> H(+) + a peptidoglycan with D,D cross-links (mycobacteria) + 4 D-alanine zwitterion + ω, mono-trans,octa-cis-decaprenyl diphosphate  (intracellular)

655. MNXR21372_i, EC 2.4.1.-
   H(+) + ω, mono-trans,octa-cis-decaprenyl diphosphate + a peptidoglycan dimer (mycobacteria) <-> 2 N-acetylglucosamine--N-acetylmuramyl-(pentapeptide) pyrophosphoryl-decaprenol  (intracellular)

656. MNXR21181_i
   4 H2O + 2 a peptidoglycan dimer (mycobacteria) <-> H(+) + a peptidoglycan with L,D cross-links (mycobacteria) + 4 D-alanine zwitterion + ω, mono-trans,octa-cis-decaprenyl diphosphate  (intracellular)

657. MNXR62358_i, EC 3.4.16.4
   H(+) + a peptidoglycan with D,D cross-link (E. faecium) + 4 D-alanine zwitterion + Undecaprenyl diphosphate <-> 2 a peptidoglycan dimer (E. faeciums) + 3 H2O  (intracellular)
   Genes: MetaCyc_GJIW_1574_MONOMER or MetaCyc_GJIW_3490_MONOMER or MetaCyc_GJIW_429_MONOMER or MetaCyc_GJIW_683_MONOMER

658. MNXR62357_i, EC 2.4.1.129
   H(+) + a peptidoglycan dimer (E. faeciums) + Undecaprenyl diphosphate <-> 2 N-acetylmuramoyl-L-alanyl-D-isoglutaminyl-N-(β-D-asparaginyl)-L-lysyl-D-alanyl-D-alanine-diphosphoundecaprenyl-N-acetylglucosamine  (intracellular)
   Genes: MetaCyc_GJIW_2112_MONOMER